Lactobacillus backii strain TMW 1.1992 (Tjmoutinho/Lactobacillus): Glutathione metabolism
Organism: Loigolactobacillus backii
4 reactions and 6 genes.
The model file names no subsystems; reactions are grouped by the subsystem or pathway that their identifiers have in BiGG, VMH, KEGG or MetaCyc, so a group may be only a fragment of its pathway.

- H2O + Cys-Gly <=> Glycine + L-Cysteine in the cytosol. L-cysteinylglycine dipeptidase (EC 3.4.11.1, 3.4.11.2, 3.4.11.23), encoded by (375175_._22_._peg_._1946 or 375175_._22_._peg_._198) or 375175_._22_._peg_._1185.
- ATP + L-Glutamate + L-Cysteine => ADP + Phosphate + H+ + gamma-Glutamylcysteine in the cytosol. L-Glutamate:L-cysteine gamma-ligase (ADP-forming) (EC 6.3.2.2), encoded by 375175_._22_._peg_._1940.
- H2O2 + 2 GSH => 2 H2O + Oxidized glutathione in the cytosol. Glutathione:hydrogen-peroxide oxidoreductase (EC 1.11.1.9), encoded by 375175_._22_._peg_._2359 or 375175_._22_._peg_._2359.
- 2 GSH + H2S2O3 <=> H+ + Sulfite + Oxidized glutathione + H2S in the cytosol. Thiosulfate:thiol sulfurtransferase (EC 2.8.1.3), encoded by 375175_._22_._peg_._694.

Genes: 375175_._22_._peg_._1940, 375175_._22_._peg_._1946, 375175_._22_._peg_._198, 375175_._22_._peg_._1185, 375175_._22_._peg_._2359, 375175_._22_._peg_._694